One subsystem of Path2Models BMID000000140663, a genome-scale metabolic model of Mycobacterium tuberculosis H37Rv: 14 reactions and 41 genes.
The model assigns no subsystems; reactions are grouped by the KEGG pathway of their KEGG reaction, so a group may be only a fragment of its pathway. Arrows are two-way because the pipeline did not curate directions.

- H2O + dioxygen + 4-Imidazolone-5-propanoate ⇌ hydrogen peroxide + hydantoin-5-propionate in the intracellular. 4-imidazolone-5-propanoate:oxygen oxidoreductase (EC 1.14.13.-, 1.17.3.2), encoded by Rv0892.
- H2O + N(tele)-methylhistaminium + dioxygen ⇌ NH4(+) + hydrogen peroxide + 1-methylimidazole-4-acetaldehyde in the intracellular. N-Methylhistamine:oxygen oxidoreductase (deaminating) (copper-containing) (EC 1.4.3.4), encoded by aofH.
- ATP + 5-phosphoribosyl diphosphate ⇌ diphosphate(3-) + 1-(5-phospho-D-ribosyl)-ATP in the intracellular. 1-(5-phospho-D-ribosyl)-ATP:diphosphate phospho-alpha-D-ribosyl-transferase (EC 2.4.2.17), encoded by hisG.
- H(+) + diphosphate(3-) + 1-(5-phosphoribosyl)-5'-AMP ⇌ 1-(5-phospho-D-ribosyl)-ATP + H2O in the intracellular. Phosphoribosyl-ATP pyrophosphohydrolase (EC 3.6.1.31), encoded by hisE.
- 3-(imidazol-4-yl)-2-oxopropyl phosphate(2-) + L-glutamate ⇌ L-histidinol phosphate(1-) + 2-oxoglutarate in the intracellular. 5-Amino-2-oxopentanoate:2-oxoglutarate aminotransferase (EC 2.6.1.9), encoded by hisC1 or hisC2.
- L-histidinol(1+) + phosphate ⇌ L-histidinol phosphate(1-) + H2O in the intracellular. L-Histidinol-phosphate phosphohydrolase (EC 3.1.3.15), encoded by Rv3137.
- 3-(imidazol-4-yl)-2-oxopropyl phosphate(2-) + H2O ⇌ D-erythro-1-(imidazol-4-yl)glycerol 3-phosphate(2-) in the intracellular. D-erythro-1-(Imidazol-4-yl)glycerol 3-phosphate hydro-lyase (EC 4.2.1.19), encoded by hisB.
- H(+) + D-erythro-1-(imidazol-4-yl)glycerol 3-phosphate(2-) + 5-amino-1-(5-phospho-D-ribosyl)imidazole-4-carboxamide(2-) + L-glutamate ⇌ 5-[(5-phospho-1-deoxy-D-ribulos-1-ylimino)methylamino]-1-(5-phospho-D-ribosyl)imidazole-4-carboxamide + L-glutamine zwitterion in the intracellular. R04558 (EC 2.4.2.-, 4.1.3.-), encoded by hisF or hisH.
- 1-(5-phospho-D-ribosyl)-5-[(5-phospho-D-ribosylamino)methylideneamino]imidazole-4-carboxamide(4-) ⇌ 5-[(5-phospho-1-deoxy-D-ribulos-1-ylimino)methylamino]-1-(5-phospho-D-ribosyl)imidazole-4-carboxamide in the intracellular. N-(5'-Phospho-D-ribosylformimino)-5-amino-1- (5''-phospho-D-ribosyl)-4-imidazolecarboxamide ketol-isomerase (EC 5.3.1.16), encoded by hisA.
- 1-(5-phospho-D-ribosyl)-5-[(5-phospho-D-ribosylamino)methylideneamino]imidazole-4-carboxamide(4-) ⇌ 1-(5-phosphoribosyl)-5'-AMP + H2O in the intracellular. 1-(5-phospho-D-ribosyl)-AMP 1,6-hydrolase (EC 3.5.4.19), encoded by hisI.
- H(+) + S-adenosyl-L-homocysteine + N(pros)-methyl-L-histidine ⇌ L-histidine zwitterion + S-adenosyl-L-methionine in the intracellular. S-adenosyl-L-methionine:L-histidine N-methyltransferase (EC 2.1.1.-), encoded by Rv0089 or Rv0187 or Rv0213c or Rv0224c or Rv0520 or Rv0521 or Rv0560c or Rv0881 or omt or Rv1220c or Rv1403c or Rv1405c or Rv1498c or Rv1523 or erm(37) or Rv2622 or Rv2689c or Rv2952 or Rv2959c or Rv2966c or Rv3204 or Rv3263 or Rv3322c or Rv3342.
- H2O + L-histidinal + NAD(+) ⇌ 2 H(+) + NADH(2-) + L-histidine zwitterion in the intracellular. L-histidinal:NAD+ oxidoreductase (EC 1.1.1.23), encoded by hisD.
- 2 H(+) + NADH(2-) + imidazole-4-acetate ⇌ imidazole-4-acetaldehyde + H2O + NAD(+) in the intracellular. Imidazole acetaldehyde:NAD+ oxidoreductase (EC 1.2.1.3), encoded by Rv0147 or Rv0458 or aldA or aldC.
- H(+) + NADH(2-) + L-histidinal ⇌ L-histidinol(1+) + NAD(+) in the intracellular. L-Histidinol:NAD+ oxidoreductase (EC 1.1.1.23), encoded by hisD.

Genes: Rv0892, Rv0147, Rv0458, aldA, aldC, aofH, hisG, hisD, Rv3137, hisC1, hisC2, hisB, hisA, hisI, hisE, hisF, hisH, Rv0089, Rv0187, Rv0213c, Rv0224c, Rv0520, Rv0521, Rv0560c, Rv0881, omt, Rv1220c, Rv1403c, Rv1405c, Rv1498c, Rv1523, erm(37), Rv2622, Rv2689c, Rv2952, Rv2959c, Rv2966c, Rv3204, Rv3263, Rv3322c, Rv3342

Subsystem: Histidine metabolism